One subsystem of SRR9220396.asm1 (Gibbons-Lab/2021_microbiome_course_data), a genome-scale metabolic model of an organism or community that the file does not name: 9 reactions and 7 genes.
The model file names no subsystems; reactions are grouped by the subsystem or pathway that their identifiers have in BiGG, VMH, KEGG or MetaCyc, so a group may be only a fragment of its pathway.

- Allantoin + H2O → Allantoate + H+ in the cytosol. Allantoinase (EC 3.5.2.5), encoded by k141_189_10. Rhea 30819, 30820; MetaNetX MNXR95769.
- ATP + CO2 + Ammonium ⇌ ADP + Carbamoyl phosphate + 2 H+ in the cytosol. Carbamate kinase (EC 2.7.2.2), encoded by k141_109_35. Rhea 10152, 10153; KEGG R00150; MetaNetX MNXR96482.
- L-Glutamate + H2O + NAD+ ⇌ 2-Oxoglutarate + 2 H+ + NADH + Ammonia in the cytosol. Glutamate dehydrogenase (NAD) (EC 1.4.1.2, 1.4.1.3, 1.4.1.4), encoded by k141_158_2. Rhea 15133, 15134; KEGG R00243; MetaNetX MNXR100085.
- CO2 + H2O ⇌ Carbonic acid in the cytosol. Carboxylic acid dissociation, encoded by k141_189_2. MetaNetX MNXR138493.
- H+ + NADH + 2 Nitric oxide → H2O + Nitrous oxide + NAD+ in the cytosol. NADH:flavorubredoxin oxidoreductase (EC 1.7.1.14), encoded by k141_111_33 or k141_167_22. Rhea 29607, 29608; KEGG R02492; MetaNetX MNXR101954.
- 5 H+ + 3 NADPH + Nitrite → 2 H2O + 3 NADP+ + Ammonium in the cytosol. Nitrite Reductase (NADPH) (EC 1.7.1.4), encoded by k141_167_22 or k141_177_8. Rhea 24632, 24633; KEGG R00789; MetaNetX MNXR102063.
- 4 H+ + 3 NADH + Nitrite → H2O + 3 NAD+ + Ammonium hydroxide in the cytosol. Nitrite reductase (NADH), encoded by k141_177_8. MetaNetX MNXR102068.
- 4 H+ + 3 NADPH + Nitrite → H2O + 3 NADP+ + Ammonium hydroxide in the cytosol. Nitrite reductase (NADPH) (EC 1.7.1.4), encoded by k141_177_8. MetaNetX MNXR102069.
- H2O + 2 H+ + (-)-Ureidoglycolate → CO2 + Glyoxylate + 2 Ammonium in the cytosol. Ureidoglycolate hydrolase (EC 3.5.1.116, 3.5.3.19), no gene assigned. Rhea 19809, 19810; KEGG R00469; MetaNetX MNXR105091.

Genes: k141_189_10, k141_109_35, k141_158_2, k141_189_2, k141_111_33, k141_167_22, k141_177_8

Subsystem: Nitrogen metabolism